One subsystem of AGORA2 Sutterella wadsworthensis HGA0223, a genome-scale metabolic model of Sutterella wadsworthensis HGA0223, version 2.01: 4 reactions and 2 genes.

- CMP-N-acetyl-beta-neuraminate(2-) + ganglioside GM1 <-> CMP + GD1b + H+ in the cytosol. GD1b synthase, encoded by HMPREF1476_RS02815 or HMPREF1476_RS00425.
- N-Acetyl-D-galactosaminyl-1,4-beta-N-acetylneuraminyl-2,3-alpha-D- galactosyl-1,4-beta-D-glucosylceramide + CMP-N-acetyl-beta-neuraminate(2-) <-> CMP + GD2 + H+ in the cytosol. GD2 synthase, encoded by HMPREF1476_RS02815 or HMPREF1476_RS00425.
- CMP-N-acetyl-beta-neuraminate(2-) + GT1a <-> CMP + GQ1 + H+ in the cytosol. GQ1 synthase, encoded by HMPREF1476_RS00425 or HMPREF1476_RS02815.
- CMP-N-acetyl-beta-neuraminate(2-) + N-acetylneuraminosyl-D-galactosyl-N-acetyl-D-galactosaminyl-(N-acetylneuraminosyl)-D-galactosyl-D-glucosylceramide dianion <-> CMP + GT1b + H+ in the cytosol. GT1b synthase, encoded by HMPREF1476_RS02815 or HMPREF1476_RS00425.

Subsystem: O-glycan degradation